One subsystem of SRR9206304.asm1 (Gibbons-Lab/2021_microbiome_course_data), a genome-scale metabolic model of an organism or community that the file does not name: 4 reactions and 1 gene.
The model file names no subsystems; reactions are grouped by the subsystem or pathway that their identifiers have in BiGG, VMH, KEGG or MetaCyc, so a group may be only a fragment of its pathway.

1. Hydroxymethylglutaryl CoA reductase, EC 1.1.1.34
   CoA + R Mevalonate + 2 NADP+ ⇌ 2 H+ + Hydroxymethylglutaryl CoA + 2 NADPH  (cytosol)

2. Mevalonate kinase  atp, EC 2.7.1.36
   ATP + R Mevalonate → R 5 Phosphomevalonate + ADP + H+  (cytosol)
   Genes: k141_64_11

3. Phosphomevalonate kinase, EC 2.7.4.2
   R 5 Phosphomevalonate + ATP → R 5 Diphosphomevalonate + ADP  (cytosol)

4. Diphosphomevalonate decarboxylase, EC 4.1.1.33
   R 5 Diphosphomevalonate + ATP → ADP + CO2 + Isopentenyl diphosphate + Phosphate  (cytosol)

Subsystem: Sterol Biosynthesis